1581119.0 (lanl/friendlyNets): Pyruvate metabolism
Organism: Corynebacterium sp. HMSC05H05
5 reactions and 5 genes.
The model file names no subsystems; reactions are grouped by the subsystem or pathway that their identifiers have in BiGG, VMH, KEGG or MetaCyc, so a group may be only a fragment of its pathway.

1. (S)-Malate:(acceptor) oxidoreductase, EC 1.1.5.4
   FAD + L-Malate + H+ <=> Oxaloacetate + FADH2  (cytosol)
   Genes: WP_070474119.1

2. oxaloacetate carboxy-lyase (pyruvate-forming), EC 1.1.1.38, 1.1.1.40, 4.1.1.112
   Oxaloacetate + H+ => CO2 + Pyruvate  (cytosol)
   Genes: WP_083290238.1

3. Acetyl phosphate phosphohydrolase, EC 3.6.1.7
   H2O + Acetylphosphate => Phosphate + Acetate + H+  (cytosol)
   Genes: WP_070475213.1

4. (R)-S-Lactoylglutathione hydrolase, EC 3.1.2.6
   (R)-S-Lactoylglutathione + H2O => GSH + D-Lactate + H+  (cytosol)
   Genes: WP_210383717.1

5. Acetyl-CoA:formate C-acetyltransferase, EC 2.3.1.54
   Acetyl-CoA + Formate => CoA + Pyruvate  (cytosol)
   Genes: WP_246815204.1